One subsystem of Model Exported from COBRA Toolbox (hongzhonglu/yeast_GEM_multi_omics_analysis), a genome-scale metabolic model of Saccharomyces cerevisiae S288C: 22 reactions and 12 genes.

1. adenosylmethionine decarboxylase
   H+ + S-adenosyl-L-methionine -> carbon dioxide + S-adenosylmethioninamine  (cytoplasm)
   Genes: SPE2 [YOL052C]

2. spermine synthase
   S-adenosylmethioninamine + spermidine -> 5'-S-methyl-5'-thioadenosine + H+ + spermine  (cytoplasm)
   Genes: SPE4 [YLR146C]

3. poylamine oxidase
   H2O + oxygen + spermine -> 3-aminopropanal + hydrogen peroxide + spermidine  (cytoplasm)
   Genes: FMS1 [YMR020W]

4. deoxyhypusine synthase, cytosolic/mitochondrial
   H2O + spermidine + ubiquinone-6 -> 4-aminobutanal + trimethylenediamine + ubiquinol-6  (cytoplasm)
   Genes: DYS1 [YHR068W]

5. 4-Aminobutyraldehyde:NAD+ oxidoreductase
   4-aminobutanal + H2O + NADP(+) <-> gamma-aminobutyrate + 2 H+ + NADPH  (cytoplasm)
   Genes: HFD1 [YMR110C]
   Note: added after new annotation (PR #142)

6. 4-aminobutanal:NAD+ 1-oxidoreductase; 4-aminobutyraldehyde:NAD+ oxidoreductase
   4-aminobutanal + H2O + NAD -> gamma-aminobutyrate + 2 H+ + NADH  (cytoplasm)
   Genes: HFD1 [YMR110C]
   Note: added after new annotation (PR #142)

7. spermidine acetyltransferase
   acetyl-CoA + spermidine -> coenzyme A + H+ + N(1)-acetylspermidine  (cytoplasm)

8. diamine transaminase
   acetyl-CoA + spermine -> coenzyme A + H+ + N(1)-acetylspermine  (cytoplasm)
   Genes: PAA1 [YDR071C]

9. Aminobutyraldehyde dehydrogenase
   4-aminobutanal + H2O + NAD -> gamma-aminobutyrate + 2 H+ + NADH  (cytoplasm)
   Genes: ALD4 [YOR374W]

10. L-erythro-4-hydroxyglutamate:2-oxoglutarate aminotransferase
   2-oxoglutarate + erythro-4-hydroxy-L-glutamic acid -> 4-hydroxy-2-oxoglutarate + L-glutamate  (cytoplasm)
   Genes: AAT2 [YLR027C]

11. glutamate 5-kinase
   ATP + L-glutamate -> ADP + L-gamma-glutamyl phosphate  (cytoplasm)
   Genes: PRO1 [YDR300C]

12. glutamate-5-semialdehyde dehydrogenase
   H+ + L-gamma-glutamyl phosphate + NADPH -> L-glutamic 5-semialdehyde + NADP(+) + phosphate  (cytoplasm)
   Genes: PRO2 [YOR323C]

13. L-glutamate 5-semialdehyde dehydratase
   L-glutamic 5-semialdehyde <-> 1-pyrroline-5-carboxylate + H+ + H2O  (cytoplasm)

14. pyrroline-5-carboxylate reductase
   1-pyrroline-5-carboxylate + 2 H+ + NADPH -> L-proline + NADP(+)  (cytoplasm)
   Genes: PRO3 [YER023W]

15. L-erythro-4-hydroxyglutamate:2-oxoglutarate aminotransferase
   2-oxoglutarate + erythro-4-hydroxy-L-glutamic acid -> 4-hydroxy-2-oxoglutarate + L-glutamate  (cytoplasm)
   Genes: AAT2 [YLR027C]

16. ornithine decarboxylase
   H+ + ornithine -> carbon dioxide + putrescine  (cytoplasm)
   Genes: SPE1 [YKL184W]

17. L-1-pyrroline-3-hydroxy-5-carboxylate spontaneous conversion to L-4-hydroxyglutamate semialdehyde
   1-pyrroline-3-hydroxy-5-carboxylic acid + H+ + H2O -> L-4-hydroxyglutamic semialdehyde  (cytoplasm)

18. N4-Acetylaminobutanal:NAD+ oxidoreductase
   H2O + NAD + N4-Acetylaminobutanal <-> 2 H+ + NADH + 4-Acetamidobutanoate  (cytoplasm)
   Genes: HFD1 [YMR110C]
   Note: added after new annotation (PR #142)

19. R07420
   N-phosphocreatine -> phosphate + creatinine  (cytoplasm)

20. ATP:L-arginine Nomega-phosphotransferase
   ADP + H+ + N(omega)-phospho-L-arginine <-> ATP + L-arginine  (cytoplasm)

21. L-hydroxyproline reductase (NADP)
   1-pyrroline-3-hydroxy-5-carboxylic acid + 2 H+ + NADPH -> NADP(+) + trans-4-hydroxy-L-proline  (cytoplasm)
   Genes: PRO3 [YER023W]

22. trans-4-hydroxy-L-proline dehydrogenase
   NAD + trans-4-hydroxy-L-proline <-> 1-pyrroline-3-hydroxy-5-carboxylic acid + 2 H+ + NADH  (cytoplasm)
   Genes: PRO3 [YER023W]
   Note: New rxns from databases curation (PR #304)

Subsystem: Arginine and proline metabolism